Lactobacillus hilgardii DSM 20176 = ATCC 8290 (Tjmoutinho/Lactobacillus): Reactions with no subsystem (part 2 of 2)
Organism: Lentilactobacillus hilgardii DSM 20176 = ATCC 8290
284 reactions and 220 genes.

137. 8-methyl-decanoyl-ACP:malonyl-[acyl-carrier-protein] C-acyltransferase (decarboxylating) (rxn05371_c), EC 2.3.1.0
   Malonyl-acyl-carrierprotein- + 8-methyl-decanoyl-ACP => CO2 + ACP + 10-methyl-3-oxo-dodecanoyl-ACP  (cytosol)
   Genes: 1423757_._3_._peg_._39 and 1423757_._3_._peg_._43

138. 10-methyl-3-oxo-dodecanoyl-ACP:NADP+ oxidoreductase (rxn05372_c), EC 1.1.1.0
   NADPH + H+ + 10-methyl-3-oxo-dodecanoyl-ACP => NADP + 10-methyl-3-hydroxy-dodecanoyl-ACP  (cytosol)

139. 10-methyl-3-hydroxy-dodecanoyl-ACP hydro-lyase (rxn05373_c), EC 4.2.1.0
   10-methyl-3-hydroxy-dodecanoyl-ACP => H2O + 10-methyl-trans-dodec-2-enoyl-ACP  (cytosol)

140. 10-methyl-trans-dodec-2-enoyl-ACP:NAD+ oxidoreductase (A-specific) (rxn05436_c), EC 1.3.1.0
   NADH + H+ + 10-methyl-trans-dodec-2-enoyl-ACP => NAD + 10-methyl-dodecanoyl-ACP  (cytosol)
   Genes: 1423757_._3_._peg_._33

141. 10-methyl-dodecanoyl-ACP:malonyl-[acyl-carrier-protein] C-acyltransferase (decarboxylating) (rxn05375_c), EC 2.3.1.0
   Malonyl-acyl-carrierprotein- + 10-methyl-dodecanoyl-ACP => CO2 + ACP + 12-methyl-3-oxo-tetra-decanoyl-ACP  (cytosol)
   Genes: 1423757_._3_._peg_._39 and 1423757_._3_._peg_._43

142. 12-methyl-3-oxo-tetra-decanoyl-ACP:NADP+ oxidoreductase (rxn05376_c), EC 1.1.1.0
   NADPH + H+ + 12-methyl-3-oxo-tetra-decanoyl-ACP => NADP + 12-methyl-3-hydroxy-tetra-decanoyl-ACP  (cytosol)

143. 12-methyl-3-hydroxy-tetra-decanoyl-ACP hydro-lyase (rxn05377_c), EC 4.2.1.0
   12-methyl-3-hydroxy-tetra-decanoyl-ACP => H2O + 12-methyl-trans-tetra-dec-2-enoyl-ACP  (cytosol)

144. 12-methyl-trans-tetra-dec-2-enoyl-ACP:NAD+ oxidoreductase (A-specific) (rxn05437_c), EC 1.3.1.0
   NADH + H+ + 12-methyl-trans-tetra-dec-2-enoyl-ACP => NAD + 12-methyl-tetra-decanoyl-ACP  (cytosol)
   Genes: 1423757_._3_._peg_._33

145. 12-methyl-tetra-decanoyl-ACP:malonyl-[acyl-carrier-protein] C-acyltransferase (decarboxylating) (rxn05379_c), EC 2.3.1.0
   Malonyl-acyl-carrierprotein- + 12-methyl-tetra-decanoyl-ACP => CO2 + ACP + 14-methyl-3-oxo-hexa-decanoyl-ACP  (cytosol)
   Genes: 1423757_._3_._peg_._39 and 1423757_._3_._peg_._43

146. 14-methyl-3-oxo-hexa-decanoyl-ACP:NADP+ oxidoreductase (rxn05380_c), EC 1.1.1.0
   NADPH + H+ + 14-methyl-3-oxo-hexa-decanoyl-ACP => NADP + 14-methyl-3-hydroxy-hexa-decanoyl-ACP  (cytosol)

147. 14-methyl-3-hydroxy-hexa-decanoyl-ACP hydro-lyase (rxn05381_c), EC 4.2.1.0
   14-methyl-3-hydroxy-hexa-decanoyl-ACP => H2O + 14-methyl-trans-hexa-dec-2-enoyl-ACP  (cytosol)

148. 14-methyl-trans-hexa-dec-2-enoyl-ACP:NAD+ oxidoreductase (A-specific) (rxn05438_c), EC 1.3.1.0
   NADH + H+ + 14-methyl-trans-hexa-dec-2-enoyl-ACP => NAD + 14-methyl-hexa-decanoyl-ACP  (cytosol)
   Genes: 1423757_._3_._peg_._33

149. DNA replication (rxn13783_c)
   => DNA replication  (cytosol)
   Genes: (1423757_._3_._peg_._1197 or 1423757_._3_._peg_._2302) and 1423757_._3_._peg_._1089 and 1423757_._3_._peg_._1095 and 1423757_._3_._peg_._1147 and 1423757_._3_._peg_._1148 and 1423757_._3_._peg_._1768 and 1423757_._3_._peg_._1983 and 1423757_._3_._peg_._2305 and 1423757_._3_._peg_._2306 and 1423757_._3_._peg_._2509 and 1423757_._3_._peg_._2525 and 1423757_._3_._peg_._2539 and 1423757_._3_._peg_._2540 and 1423757_._3_._peg_._445 and 1423757_._3_._peg_._459 and 1423757_._3_._peg_._62 and 1423757_._3_._peg_._704 and 1423757_._3_._peg_._709 and 1423757_._3_._peg_._710

150. ATP:guanidinoethyyl-methyl-phosphate phosphotransferase (rxn03046_c), EC 2.7.3.7
   ATP + Guanidinoethyl methyl phosphate <=> ADP + H+ + N'-Phosphoguanidinoethyl methyl phosphate  (cytosol)
   Genes: 1423757_._3_._peg_._734

151. ATP:D-ribose-5-phosphate 1-phosphotransferase (rxn00771_c), EC 2.7.1.18
   ATP + H+ + ribose-5-phosphate <=> ADP + Ribose 1,5-bisphosphate  (cytosol)
   Genes: 1423757_._3_._peg_._892

152. isohexadecanoyl-phosphatidate cytidylyltransferase (rxn10225_c), EC 2.7.7.41
   CTP + 1,2-diisohexadecanoyl-sn-glycerol 3-phosphate <=> PPi + H+ + CDP-1,2-diisohexadecanoylglycerol  (cytosol)
   Genes: 1423757_._3_._peg_._770

153. rxn03463 (rxn03463_c), EC 2.4.99.8
   CMP-N-acetylneuraminate + GT1a <=> CMP + H+ + GQ1  (cytosol)
   Genes: 1423757_._3_._peg_._1826

154. Acylneuraminyl hydrolase (rxn03465_c), EC 3.2.1.18
   Neu5Ac + GT1b <=> H2O + GQ1  (cytosol)
   Genes: 1423757_._3_._peg_._2310

155. 17-O-acetylajmaline O-acetylhydrolase (rxn07344_c), EC 3.1.1.80
   H2O + 17-O-Acetylajmaline <=> Acetate + H+ + Ajmaline  (cytosol)
   Genes: 1423757_._3_._peg_._298

156. Lactose galactohydrolase (rxn00816_c), EC 3.2.1.108, 3.2.1.23
   H2O + LACT <=> D-Glucose + Galactose  (cytosol)
   Genes: 1423757_._3_._peg_._584 or 1423757_._3_._peg_._583

157. Maltodextrin glucosidase (maltopentaose) (rxn08934_c)
   H2O + Maltopentaose <=> D-Glucose + Maltotetraose  (cytosol)
   Genes: 1423757_._3_._peg_._231 or 1423757_._3_._peg_._586

158. D-Glucose-1-phosphate:D-glucose-1-phosphate 6-phosphotransferase (rxn00013_c), EC 2.7.1.41
   2 H+ + 2 Glucose-1-phosphate <=> D-Glucose + D-glucose-1,6-biphosphate  (cytosol)
   Genes: 1423757_._3_._peg_._1463 or 1423757_._3_._peg_._2123

159. Maltodextrin glucosidase (maltohexaose) (rxn08935_c)
   H2O + Maltohexaose <=> D-Glucose + Maltopentaose  (cytosol)
   Genes: 1423757_._3_._peg_._231 or 1423757_._3_._peg_._586

160. Maltodextrin glucosidase (maltotetraose) (rxn08933_c)
   H2O + Maltotetraose <=> D-Glucose + Amylotriose  (cytosol)
   Genes: 1423757_._3_._peg_._231 or 1423757_._3_._peg_._586

161. D-glucose aldose-ketose-isomerase (rxn00223_c), EC 5.3.1.5
   D-Glucose <=> D-Fructose  (cytosol)
   Genes: 1423757_._3_._peg_._1611 or 1423757_._3_._peg_._565

162. ATP:D-fructose 6-phosphotransferase (rxn00547_c), EC 2.7.1.1, 2.7.1.4
   ATP + D-Fructose <=> ADP + H+ + D-fructose-6-phosphate  (cytosol)
   Genes: 1423757_._3_._peg_._569

163. ITP:D-fructose-6-phosphate 1-phosphotransferase (rxn00557_c), EC 2.7.1.11
   ITP + D-fructose-6-phosphate <=> H+ + IDP + D-fructose-1,6-bisphosphate  (cytosol)
   Genes: 1423757_._3_._peg_._111 or 1423757_._3_._peg_._1717

164. UTP:D-fructose-6-phosphate 1-phosphotransferase (rxn00556_c), EC 2.7.1.11
   UTP + D-fructose-6-phosphate <=> UDP + H+ + D-fructose-1,6-bisphosphate  (cytosol)
   Genes: 1423757_._3_._peg_._111 or 1423757_._3_._peg_._1717

165. ADP:D-fructose-6-phosphate 1-phosphotransferase (rxn04043_c), EC 2.7.1.146
   ADP + D-fructose-6-phosphate <=> AMP + 2 H+ + D-fructose-1,6-bisphosphate  (cytosol)
   Genes: 1423757_._3_._peg_._2007

166. CTP:D-fructose-6-phosphate 1-phosphotransferase (rxn00554_c), EC 2.7.1.11
   CTP + D-fructose-6-phosphate <=> H+ + CDP + D-fructose-1,6-bisphosphate  (cytosol)
   Genes: 1423757_._3_._peg_._111 or 1423757_._3_._peg_._1717

167. D-mannose-6-phosphate aldose-ketose-isomerase (rxn00559_c), EC 5.3.1.8
   D-mannose-6-phosphate <=> D-fructose-6-phosphate  (cytosol)
   Genes: 1423757_._3_._peg_._1289

168. D-glucose-6-phosphate aldose-ketose-isomerase (rxn00558_c), EC 5.3.1.9
   D-glucose-6-phosphate <=> D-fructose-6-phosphate  (cytosol)
   Genes: 1423757_._3_._peg_._565

169. Maltodextrin glucosidase (maltoheptaose) (rxn08936_c)
   H2O + Maltoheptaose <=> D-Glucose + Maltohexaose  (cytosol)
   Genes: 1423757_._3_._peg_._231 or 1423757_._3_._peg_._586

170. beta-glucosidase (methyl-alpha-D-glucoside) (rxn09978_c), EC 3.2.1.21
   H2O + alpha-Methyl-D-glucoside <=> D-Glucose + Methanol  (cytosol)
   Genes: 1423757_._3_._peg_._2310

171. beta-glucosidase (rxn09979_c), EC 3.2.1.21
   H2O + beta-Methylglucoside <=> D-Glucose + Methanol  (cytosol)
   Genes: 1423757_._3_._peg_._2310

172. ATP:nucleoside-phosphate phosphotransferase (rxn05814_c), EC 2.7.4.4
   ATP + Nucleoside phosphate <=> ADP + NDP  (cytosol)
   Genes: 1423757_._3_._peg_._2506

173. L-Serine hydro-lyase (adding homocysteine) (rxn00953_c), EC 4.2.1.22
   L-Serine + Homocysteine <=> H2O + Cystathionine  (cytosol)
   Genes: 1423757_._3_._peg_._1635 or 1423757_._3_._peg_._1635

174. CDP-diacylglycerol synthetase (n-C14:1) (rxn08308_c), EC 2.7.7.41
   CTP + 1,2-ditetradec-7-enoyl-sn-glycerol 3-phosphate <=> PPi + H+ + CDP-1,2-ditetradec-7-enoylglycerol  (cytosol)
   Genes: 1423757_._3_._peg_._770

175. rxn02687 (rxn02687_c), EC 1.1.1.379, 1.2.1.-
   NAD + (R)-Mandelate <=> NADH + H+ + Benzoylformate  (cytosol)
   Genes: 1423757_._3_._peg_._1552

176. ATP:sedoheptulose 1-phosphotransferase (rxn02703_c), EC 2.7.1.3
   ATP + Volemulose <=> ADP + Sedoheptulose 1-phosphate  (cytosol)
   Genes: 1423757_._3_._peg_._178

177. reduced-riboflavin:NAD+ oxidoreductase (rxn08521_c), EC 1.5.1.30, 1.5.1.41
   NADH + 2 H+ + Riboflavin <=> NAD + Reduced riboflavin  (cytosol)
   Genes: 1423757_._3_._peg_._1823

178. 2-Acetolactate carboxy-lyase (rxn02113_c), EC 4.1.1.5
   H+ + ALCTT => CO2 + ACTN  (cytosol)
   Genes: 1423757_._3_._peg_._2223

179. NAD kinase (dTTP) (rxn10060_c), EC 2.7.1.23
   NAD + TTP <=> NADP + H+ + dTDP  (cytosol)
   Genes: 1423757_._3_._peg_._2056

180. methionyl aminopeptidase (rxn12638_c)
   H2O + gly-pro-L => Glycine + L-Proline  (cytosol)
   Genes: 1423757_._3_._peg_._972 or 1423757_._3_._peg_._2477

181. isotetradecanoyl-phosphatidate cytidylyltransferase (rxn10222_c), EC 2.7.7.41
   CTP + 1,2-diisotetradecanoyl-sn-glycerol 3-phosphate <=> PPi + H+ + CDP-1,2-diisotetradecanoylglycerol  (cytosol)
   Genes: 1423757_._3_._peg_._770

182. lactate oxidation (rxn08792_c), EC 1.1.2.3
   L-Lactate + Ubiquinone-8 => Pyruvate + Ubiquinol-8  (cytosol)
   Genes: 1423757_._3_._peg_._1143 or 1423757_._3_._peg_._1232 or 1423757_._3_._peg_._391

183. 2-Acetolactate pyruvate-lyase (carboxylating) (rxn02185_c), EC 2.2.1.6
   TPP + ALCTT <=> Pyruvate + 2-Hydroxyethyl-ThPP  (cytosol)
   Genes: 1423757_._3_._peg_._2694 or 1423757_._3_._peg_._2224

184. (S)-2-Aceto-2-hydroxybutanoate pyruvate-lyase (carboxylating) (rxn03194_c), EC 2.2.1.6
   2-Oxobutyrate + 2-Hydroxyethyl-ThPP <=> TPP + 2-Aceto-2-hydroxybutanoate  (cytosol)
   Genes: 1423757_._3_._peg_._2694

185. Biuret amidohydrolase (rxn03848_c), EC 3.5.1.84
   H2O + H+ + Biuret <=> CO2 + NH3 + Urea  (cytosol)
   Genes: 1423757_._3_._peg_._1504 or 1423757_._3_._peg_._1999

186. D-ribose aldose-ketose-isomerase (rxn00798_c), EC 5.3.1.20
   D-Ribose <=> D-Ribulose  (cytosol)
   Genes: 1423757_._3_._peg_._1870

187. 14-methyl-trans-pentadec-2-enoyl-ACP:NAD+ oxidoreductase (A-specific) (rxn05450_c), EC 1.3.1.0
   NADH + H+ + 14-methyl-trans-pentadec-2-enoyl-ACP => NAD + 14-methyl-pentadecanoyl-ACP  (cytosol)
   Genes: 1423757_._3_._peg_._33

188. Undecaprenyl-diphospho-N-acetylmuramoyl-(N-acetylglucosamine)- (rxn03406_c), EC 6.3.1.2
   ATP + NH3 + Undecaprenyl-diphospho-N-acetylmuramoyl-(N-acetylglucosamine)-L-alanyl-D-glutamyl-L-lysyl-D-alanyl-D-alanine => ADP + Phosphate + H+ + Undecaprenyl-diphospho-N-acetylmuramoyl-(N-acetylglucosamine)-L-alanyl-D-glutaminyl-L-lysyl-D-alanyl-D-alanine  (cytosol)
   Genes: 1423757_._3_._peg_._1244 or 1423757_._3_._peg_._1811

189. 10-methyl-trans-undec-2-enoyl-ACP:NAD+ oxidoreductase (A-specific) (rxn05448_c), EC 1.3.1.0
   NADH + H+ + 10-methyl-trans-undec-2-enoyl-ACP => NAD + 10-methyl-undecanoyl-ACP  (cytosol)
   Genes: 1423757_._3_._peg_._33

190. 10-methyl-undecanoyl-ACP:malonyl-[acyl-carrier-protein] C-acyltransferase (decarboxylating) (rxn05425_c), EC 2.3.1.0
   Malonyl-acyl-carrierprotein- + 10-methyl-undecanoyl-ACP => CO2 + ACP + 12-methyl-3-oxo-tridecanoyl-ACP  (cytosol)
   Genes: 1423757_._3_._peg_._39 and 1423757_._3_._peg_._43

191. 6-methyl-trans-hept-2-enoyl-ACP:NAD+ oxidoreductase (A-specific) (rxn05446_c), EC 1.3.1.0
   NADH + H+ + 6-methyl-trans-hept-2-enoyl-ACP => NAD + 6-methyl-heptanoyl-ACP  (cytosol)
   Genes: 1423757_._3_._peg_._33

192. 6-methyl-heptanoyl-ACP:malonyl-[acyl-carrier-protein] C-acyltransferase (decarboxylating) (rxn05417_c), EC 2.3.1.0
   Malonyl-acyl-carrierprotein- + 6-methyl-heptanoyl-ACP => CO2 + ACP + 8-methyl-3-oxo-nonanoyl-ACP  (cytosol)
   Genes: 1423757_._3_._peg_._39 and 1423757_._3_._peg_._43

193. guanylate kinase (GMP:dATP) (rxn09562_c)
   H+ + dATP + GMP <=> GDP + dADP  (cytosol)
   Genes: 1423757_._3_._peg_._2506

194. rxn03282 (rxn03282_c), EC 1.1.1.1
   NAD + 5beta-Cholestane-3alpha,7alpha,26-triol <=> NADH + H+ + 3alpha,7alpha-Dihydroxy-5beta-cholestan-26-al  (cytosol)
   Genes: 1423757_._3_._peg_._1784 or 1423757_._3_._peg_._347 or 1423757_._3_._peg_._632 or 1423757_._3_._peg_._947

195. Isomaltose 6-alpha-D-glucanohydrolase (rxn01259_c), EC 3.2.1.10
   H2O + Brachiose => 2 D-Glucose  (cytosol)
   Genes: 1423757_._3_._peg_._231 or 1423757_._3_._peg_._586

196. RNA transcription (rxn13784_c)
   => RNA transcription  (cytosol)
   Genes: 1423757_._3_._peg_._105 and 1423757_._3_._peg_._106 and 1423757_._3_._peg_._1145 and 1423757_._3_._peg_._2279 and 1423757_._3_._peg_._2280 and 1423757_._3_._peg_._2524 and 1423757_._3_._peg_._697 and 1423757_._3_._peg_._75 and 1423757_._3_._peg_._765

197. N-Methylhexanamide amidohydrolase (rxn02584_c), EC 3.5.1.39
   H2O + N-Methylhexanamide <=> Methanamine + Hexanoate  (cytosol)
   Genes: 1423757_._3_._peg_._833

198. CDP-diacylglycerol synthetase (n-C12:0) (rxn08306_c), EC 2.7.7.41
   CTP + 1,2-didodecanoyl-sn-glycerol 3-phosphate <=> PPi + H+ + CDP-1,2-didodecanoylglycerol  (cytosol)
   Genes: 1423757_._3_._peg_._770

199. alpha-D-Hexose 1-phosphate 1,6-phosphomutase (rxn02379_c), EC 5.4.2.2
   alpha-D-Hexose 1-phosphate <=> alpha-D-Hexose 6-phosphate  (cytosol)
   Genes: 1423757_._3_._peg_._1719

200. aldehyde dehydrogenase (aminoacetaldehyde, NAD) (rxn05735_c)
   H2O + NAD + Aminoacetaldehyde => NADH + Glycine + 2 H+  (cytosol)
   Genes: 1423757_._3_._peg_._1734

201. Acetyl-CoA:maltose O-acetyltransferase (rxn01133_c), EC 2.3.1.79
   Acetyl-CoA + Maltose => CoA + Acetyl-maltose  (cytosol)
   Genes: 1423757_._3_._peg_._1947 or 1423757_._3_._peg_._2313 or 1423757_._3_._peg_._2314

202. aminopeptidase (rxn12643_c), EC 3.4.13.18
   H2O + Ala-Leu => L-Alanine + L-Leucine  (cytosol)
   Genes: 1423757_._3_._peg_._972 or 1423757_._3_._peg_._2477

203. isotetradecanoyl-lipoteichoic acid synthesis (n=24), linked, unsubstituted (rxn10294_c), EC 2.7.8.12
   24 CDPglycerol + Diglucosyl-1,2 diisotetradecanoylglycerol <=> 24 CMP + 24 H+ + Isotetradecanoyllipoteichoic acid (n=24), linked, unsubstituted  (cytosol)
   Genes: 1423757_._3_._peg_._684

204. isotetradecanoyl-lipoteichoic acid synthesis (n=24), unlinked, D-alanine substituted (rxn10321_c)
   24 ATP + 24 D-Alanine + Isotetradecanoyllipoteichoic acid (n=24), linked, unsubstituted => 24 PPi + 24 AMP + 48 H+ + Isotetradecanoyllipoteichoic acid (n=24), linked, D-alanine substituted  (cytosol)
   Genes: 1423757_._3_._peg_._1434

205. Secondary_alcohol:NAD+ oxidoreductase (rxn05872_c), EC 1.1.1.1
   NAD + Secondary alcohol <=> NADH + H+ + Ketone  (cytosol)
   Genes: 1423757_._3_._peg_._1784 or 1423757_._3_._peg_._347 or 1423757_._3_._peg_._632 or 1423757_._3_._peg_._947

206. Protein biosynthesis (rxn13782_c)
   => Protein biosynthesis  (cytosol)
   Genes: (1423757_._3_._peg_._1596 or 1423757_._3_._peg_._1801 or 1423757_._3_._peg_._494) and 1423757_._3_._peg_._100 and 1423757_._3_._peg_._102 and 1423757_._3_._peg_._103 and 1423757_._3_._peg_._110 and 1423757_._3_._peg_._1146 and 1423757_._3_._peg_._1484 and 1423757_._3_._peg_._1595 and 1423757_._3_._peg_._1708 and 1423757_._3_._peg_._1745 and 1423757_._3_._peg_._1770 and 1423757_._3_._peg_._1772 and 1423757_._3_._peg_._1773 and 1423757_._3_._peg_._1792 and 1423757_._3_._peg_._1793 and 1423757_._3_._peg_._1817 and 1423757_._3_._peg_._1819 and 1423757_._3_._peg_._1981 and 1423757_._3_._peg_._1982 and 1423757_._3_._peg_._2034 and 1423757_._3_._peg_._2299 and 1423757_._3_._peg_._2301 and 1423757_._3_._peg_._2303 and 1423757_._3_._peg_._2510 and 1423757_._3_._peg_._2518 and 1423757_._3_._peg_._2529 and 1423757_._3_._peg_._2533 and 1423757_._3_._peg_._378 and 1423757_._3_._peg_._383 and 1423757_._3_._peg_._403 and 1423757_._3_._peg_._422 and 1423757_._3_._peg_._428 and 1423757_._3_._peg_._474 and 1423757_._3_._peg_._488 and 1423757_._3_._peg_._489 and 1423757_._3_._peg_._499 and 1423757_._3_._peg_._500 and 1423757_._3_._peg_._56 and 1423757_._3_._peg_._57 and 1423757_._3_._peg_._58 and 1423757_._3_._peg_._679 and 1423757_._3_._peg_._68 and 1423757_._3_._peg_._680 and 1423757_._3_._peg_._687 and 1423757_._3_._peg_._69 and 1423757_._3_._peg_._694 and 1423757_._3_._peg_._695 and 1423757_._3_._peg_._74 and 1423757_._3_._peg_._76 and 1423757_._3_._peg_._77 and 1423757_._3_._peg_._776 and 1423757_._3_._peg_._81 and 1423757_._3_._peg_._819 and 1423757_._3_._peg_._82 and 1423757_._3_._peg_._83 and 1423757_._3_._peg_._84 and 1423757_._3_._peg_._848 and 1423757_._3_._peg_._85 and 1423757_._3_._peg_._854 and 1423757_._3_._peg_._86 and 1423757_._3_._peg_._87 and 1423757_._3_._peg_._88 and 1423757_._3_._peg_._89 and 1423757_._3_._peg_._90 and 1423757_._3_._peg_._91 and 1423757_._3_._peg_._92 and 1423757_._3_._peg_._93 and 1423757_._3_._peg_._94 and 1423757_._3_._peg_._95 and 1423757_._3_._peg_._96 and 1423757_._3_._peg_._97 and 1423757_._3_._peg_._98 and 1423757_._3_._peg_._99

207. CDP-diacylglycerol synthetase (n-C16:1) (rxn08310_c), EC 2.7.7.41
   CTP + 1,2-dihexadec-9-enoyl-sn-glycerol 3-phosphate <=> PPi + H+ + CDP-1,2-dihexadec-9-enoylglycerol  (cytosol)
   Genes: 1423757_._3_._peg_._770

208. rxn06752 (rxn06752_c), EC 3.2.1.18
   H2O + GM2 <=> Neu5Ac + GA2  (cytosol)
   Genes: 1423757_._3_._peg_._2310

209. rxn06394 (rxn06394_c), EC 3.2.1.18
   Neu5Ac + LacCer <=> H2O + GM3  (cytosol)
   Genes: 1423757_._3_._peg_._2310

210. rxn03467 (rxn03467_c), EC 3.2.1.18
   H2O + GT1b <=> Neu5Ac + GD1b  (cytosol)
   Genes: 1423757_._3_._peg_._2310

211. rxn06760 (rxn06760_c), EC 3.2.1.18
   Neu5Ac + GM1 <=> H2O + GD1a  (cytosol)
   Genes: 1423757_._3_._peg_._2310

212. rxn03185 (rxn03185_c), EC 2.4.99.8
   CMP-N-acetylneuraminate + GD1a <=> CMP + H+ + GT1b  (cytosol)
   Genes: 1423757_._3_._peg_._1826

213. rxn06759 (rxn06759_c), EC 2.4.99.8
   CMP-N-acetylneuraminate + GM1 <=> CMP + H+ + GD1b  (cytosol)
   Genes: 1423757_._3_._peg_._1826

214. anteisopentadecanoyl-phosphatidate cytidylyltransferase (rxn10224_c), EC 2.7.7.41
   CTP + 1,2-dianteisopentadecanoyl-sn-glycerol 3-phosphate <=> PPi + H+ + CDP-1,2-dianteisopentadecanoylglycerol  (cytosol)
   Genes: 1423757_._3_._peg_._770

215. Maltodextrin glucosidase (dextrin) (rxn09989_c)
   5 H2O + Dextrin => 6 D-Glucose  (cytosol)
   Genes: 1423757_._3_._peg_._231 or 1423757_._3_._peg_._586

216. UDPglucosamine 4-epimerase (rxn02737_c), EC 5.1.3.16
   UDP-glucosamine <=> UDP-galactosamine  (cytosol)
   Genes: 1423757_._3_._peg_._1103

217. ATP:erythritol 4-phosphotransferase (rxn01754_c), EC 2.7.1.27
   ATP + Phycite <=> ADP + D-Erythritol 4-phosphate  (cytosol)
   Genes: 1423757_._3_._peg_._242 or 1423757_._3_._peg_._463

218. 3-Oxooctodecanoyl-ACP:malonyl-[acyl-carrier-protein] C-acyltransferase (decarboxylating) (rxn05460_c), EC 2.3.1.0
   hexadecanoyl-acp + Malonyl-acyl-carrierprotein- => CO2 + ACP + 3-Oxooctodecanoyl-ACP  (cytosol)
   Genes: 1423757_._3_._peg_._39 and 1423757_._3_._peg_._43

219. rxn04132 (rxn04132_c)
   H2O + 5-Hydroxyisourate => CO2 + H+ + (R)-Allantoin  (cytosol)

220. L-Lactate dehydrogenase (menaquinone) (rxn08793_c), EC 1.1.2.3
   L-Lactate + Menaquinone 8 => Pyruvate + Menaquinol 8  (cytosol)
   Genes: 1423757_._3_._peg_._1143 or 1423757_._3_._peg_._1232 or 1423757_._3_._peg_._391

221. trehalose 6-phosphate:phosphate b-D-glucosyltransferase (rxn04020_c), EC 2.4.1.216
   Phosphate + Trehalose 6-phosphate <=> D-glucose-6-phosphate + beta-D-Glucose 1-phosphate  (cytosol)
   Genes: 1423757_._3_._peg_._1720

222. anteisopentadecanoyl-lipoteichoic acid synthesis (n=24), linked, unsubstituted (rxn10296_c), EC 2.7.8.12
   24 CDPglycerol + Diglucosyl-1,2 dianteisopentadecanoylglycerol <=> 24 CMP + 24 H+ + Anteisopentadecanoyllipoteichoic acid (n=24), linked, unsubstituted  (cytosol)
   Genes: 1423757_._3_._peg_._684

223. anteisopentadecanoyl-lipoteichoic acid synthesis (n=24), unlinked, D-alanine substituted (rxn10323_c)
   24 ATP + 24 D-Alanine + Anteisopentadecanoyllipoteichoic acid (n=24), linked, unsubstituted => 24 PPi + 24 AMP + 47 H+ + Anteisopentadecanoyllipoteichoic acid (n=24), linked, D-alanine substituted  (cytosol)
   Genes: 1423757_._3_._peg_._1434

224. ATP:protein-L-histidine N(pi)-phosphotransferase (rxn06197_c), EC 2.7.13.1
   ATP + Protein histidine <=> ADP + H+ + Protein N-pros-phosphohistidine  (cytosol)
   Genes: 1423757_._3_._peg_._321 or 1423757_._3_._peg_._793

225. L-Serine hydro-lyase (adding homocysteine) (rxn03380_c), EC 4.2.1.22
   L-Serine + Selenohomocysteine <=> H2O + Selenocystathionine  (cytosol)
   Genes: 1423757_._3_._peg_._1635

226. CDP-diacylglycerol synthetase (n-C18:1) (rxn08312_c), EC 2.7.7.41
   CTP + 1,2-dioctadec-11-enoyl-sn-glycerol 3-phosphate <=> PPi + H+ + CDP-1,2-dioctadec-11-enoylglycerol  (cytosol)
   Genes: 1423757_._3_._peg_._770

227. rxn06750 (rxn06750_c), EC 2.4.99.8
   CMP-N-acetylneuraminate + GM2 <=> CMP + H+ + GD2  (cytosol)
   Genes: 1423757_._3_._peg_._1826

228. CDP-diacylglycerol synthetase (n-C16:0) (rxn08309_c), EC 2.7.7.41
   CTP + 1,2-dihexadecanoyl-sn-glycerol 3-phosphate <=> PPi + H+ + CDP-1,2-dihexadecanoylglycerol  (cytosol)
   Genes: 1423757_._3_._peg_._770

229. Glycolate oxidase (rxn08655_c)
   Glycolate + Ubiquinone-8 <=> Glyoxalate + Ubiquinol-8  (cytosol)
   Genes: 1423757_._3_._peg_._925

230. aldehyde dehydrogenase (glyoxylate, NAD) (rxn05734_c)
   H2O + NAD + Glyoxalate <=> NADH + 2 H+ + Oxalate  (cytosol)
   Genes: 1423757_._3_._peg_._1734

231. Glycolate oxidase (rxn08657_c)
   Glycolate + 2-Demethylmenaquinone 8 <=> Glyoxalate + 2-Demethylmenaquinol 8  (cytosol)
   Genes: 1423757_._3_._peg_._925

232. PPTT (rxn03892_c), EC 2.5.1.-, 2.5.1.33
   Isopentenyldiphosphate + pendp => PPi + H+ + all-trans-Hexaprenyl diphosphate  (cytosol)
   Genes: 1423757_._3_._peg_._430

233. trans-hexaprenyltranstransferase (rxn03891_c), EC 2.5.1.-, 2.5.1.30
   Isopentenyldiphosphate + all-trans-Hexaprenyl diphosphate => PPi + H+ + all-trans-Heptaprenyl diphosphate  (cytosol)
   Genes: 1423757_._3_._peg_._430

234. rxn12008 (rxn12008_c), EC 2.5.1.-
   Isopentenyldiphosphate + all-trans-Heptaprenyl diphosphate => PPi + H+ + Farnesylfarnesylgeraniol  (cytosol)

235. 4-methyl-trans-pent-2-enoyl-ACP:NAD+ oxidoreductase (A-specific) (rxn05445_c), EC 1.3.1.0
   NADH + H+ + 4-methyl-trans-pent-2-enoyl-ACP => NAD + 4-methyl-pentanoyl-ACP  (cytosol)
   Genes: 1423757_._3_._peg_._33

236. 4-methyl-pentanoyl-ACP:malonyl-[acyl-carrier-protein] C-acyltransferase (decarboxylating) (rxn05413_c), EC 2.3.1.0
   Malonyl-acyl-carrierprotein- + 4-methyl-pentanoyl-ACP => CO2 + ACP + 6-methyl-3-oxo-heptanoyl-ACP  (cytosol)
   Genes: 1423757_._3_._peg_._39 and 1423757_._3_._peg_._43

237. 12-methyl-trans-tridec-2-enoyl-ACP:NAD+ oxidoreductase (A-specific) (rxn05449_c), EC 1.3.1.0
   NADH + H+ + 12-methyl-trans-tridec-2-enoyl-ACP => NAD + 12-methyl-tridecanoyl-ACP  (cytosol)
   Genes: 1423757_._3_._peg_._33

238. 12-methyl-tridecanoyl-ACP:malonyl-[acyl-carrier-protein] C-acyltransferase (decarboxylating) (rxn05429_c), EC 2.3.1.0
   Malonyl-acyl-carrierprotein- + 12-methyl-tridecanoyl-ACP => CO2 + ACP + 14-methyl-3-oxo-pentadecanoyl-ACP  (cytosol)
   Genes: 1423757_._3_._peg_._39 and 1423757_._3_._peg_._43

239. [Protein]-L-serine epimerase (rxn06870_c), EC 5.1.1.16
   Protein serine <=> [Protein]-D-serine  (cytosol)
   Genes: 1423757_._3_._peg_._810

240. Glycerone phosphate phosphohydrolase (alkaline optimum) (rxn00743_c), EC 3.1.3.1, 3.1.3.2
   H2O + Glycerone-phosphate => Phosphate + Glycerone  (cytosol)
   Genes: 1423757_._3_._peg_._1368

241. ADP:D-ribose-5-phosphate adenylyltransferase (rxn00773_c), EC 2.7.7.35
   ADP + ribose-5-phosphate <=> Phosphate + ADPribose  (cytosol)
   Genes: 1423757_._3_._peg_._14

242. isopentadecanoyl-lipoteichoic acid synthesis (n=24), linked, unsubstituted (rxn10295_c), EC 2.7.8.12
   24 CDPglycerol + Diglucosyl-1,2 diisopentadecanoylglycerol <=> 24 CMP + 24 H+ + Isopentadecanoyllipoteichoic acid (n=24), linked, unsubstituted  (cytosol)
   Genes: 1423757_._3_._peg_._684

243. isopentadecanoyl-lipoteichoic acid synthesis (n=24), unlinked, D-alanine substituted (rxn10322_c)
   24 ATP + 24 D-Alanine + Isopentadecanoyllipoteichoic acid (n=24), linked, unsubstituted => 24 PPi + 24 AMP + 48 H+ + Isopentadecanoyllipoteichoic acid (n=24), linked, D-alanine substituted  (cytosol)
   Genes: 1423757_._3_._peg_._1434

244. CMP-N-acetylneuraminate:alpha-N-acetylneuraminyl-2,3-beta-D-galactoside alpha-2,8-N-acetylneuraminyltransferase (rxn06728_c), EC 2.4.99.8
   CMP-N-acetylneuraminate + alpha-N-Acetylneuraminyl-2,3-beta-D-galactosyl-R <=> CMP + H+ + alpha-N-Acetylneuraminyl-2,8-alpha-N-acetylneuraminyl-2,3-beta-D- galactosyl-R  (cytosol)
   Genes: 1423757_._3_._peg_._1826

245. Lysolecithin 2,3-acylmutase (rxn02391_c), EC 5.4.1.1
   3-Lysolecithin <=> 2-Lysolecithin  (cytosol)
   Genes: 1423757_._3_._peg_._656

246. isopentadecanoyl-phosphatidate cytidylyltransferase (rxn10223_c), EC 2.7.7.41
   CTP + 1,2-diisopentadecanoyl-sn-glycerol 3-phosphate <=> PPi + H+ + CDP-1,2-diisopentadecanoylglycerol  (cytosol)
   Genes: 1423757_._3_._peg_._770

247. 3-Hydroxy-2-methylpropanoate:NAD+ oxidoreductase (rxn01480_c), EC 1.1.1.31
   NAD + 3-Hydroxyisobutyrate <=> NADH + H+ + 3-Oxo-2-methylpropanoate  (cytosol)
   Genes: 1423757_._3_._peg_._1601

248. Dihydrolipoamide:NAD+ oxidoreductase (rxn01241_c), EC 1.8.1.4
   NAD + Dihydrolipoamide <=> NADH + H+ + Lipoamide  (cytosol)
   Genes: 1423757_._3_._peg_._1995

249. 2-oxoglutarate:[dihydrolipoyllysine-residue succinyltransferase]-lipoyllysine 2-oxidoreductase (decarboxylating, acceptor-succinylating) (rxn01243_c), EC 1.2.4.2
   2-Oxoglutarate + H+ + Lipoamide <=> CO2 + S-Succinyldihydrolipoamide  (cytosol)
   Genes: 1423757_._3_._peg_._2581

250. Glycolate oxidase (rxn08656_c)
   Glycolate + Menaquinone 8 => Glyoxalate + Menaquinol 8  (cytosol)
   Genes: 1423757_._3_._peg_._925

251. 8-methyl-trans-non-2-enoyl-ACP:NAD+ oxidoreductase (A-specific) (rxn05447_c), EC 1.3.1.0
   NADH + H+ + 8-methyl-trans-non-2-enoyl-ACP => NAD + 8-methyl-nonanoyl-ACP  (cytosol)
   Genes: 1423757_._3_._peg_._33

252. 8-methyl-nonanoyl-ACP:malonyl-[acyl-carrier-protein] C-acyltransferase (decarboxylating) (rxn05421_c), EC 2.3.1.0
   Malonyl-acyl-carrierprotein- + 8-methyl-nonanoyl-ACP => CO2 + ACP + 10-methyl-3-oxo-undecanoyl-ACP  (cytosol)
   Genes: 1423757_._3_._peg_._39 and 1423757_._3_._peg_._43

253. myristoyl-lipoteichoic acid synthesis (n=24), linked, unsubstituted (rxn10290_c), EC 2.7.8.12
   24 CDPglycerol + Diglucosyl-1,2 dimyristoylglycerol <=> 24 CMP + 24 H+ + Myristoyllipoteichoic acid (n=24), linked, unsubstituted  (cytosol)
   Genes: 1423757_._3_._peg_._684

254. myristoyl-lipoteichoic acid synthesis (n=24), unlinked, D-alanine substituted (rxn10317_c)
   24 ATP + 24 D-Alanine + Myristoyllipoteichoic acid (n=24), linked, unsubstituted => 24 PPi + 24 AMP + 50 H+ + Myristoyllipoteichoic acid (n=24), linked, D-alanine substituted  (cytosol)
   Genes: 1423757_._3_._peg_._1434

255. Undecaprenyl-diphospho-N-acetylmuramoyl-(N-acetylglucosamine)- (rxn03409_c), EC 6.3.1.2
   ATP + NH3 + Undecaprenyl-diphospho-N-acetylmuramoyl--N-acetylglucosamine-L-ala-D-glu-meso-2-6-diaminopimeloyl-D-ala-D-ala => ADP + Phosphate + H+ + Undecaprenyl-diphospho-N-acetylmuramoyl-(N-acetylglucosamine)-L-alanyl-D-glutaminyl-meso-2,6-diaminopimeloyl-D-alanyl-D-alanine  (cytosol)
   Genes: 1423757_._3_._peg_._1244 or 1423757_._3_._peg_._1811

256. CDP-glycerol:poly(glycerophosphate) glycerophosphotransferase (rxn10192_c), EC 2.7.8.12
   45 CDPglycerol + N-Acetyl-beta-D-mannosaminyl-1,4-N-acetyl-D- glucosaminyldiphosphoundecaprenol <=> 45 CMP + 45 H+ + Prenol-45n teichoic acid  (cytosol)
   Genes: 1423757_._3_._peg_._682 and 1423757_._3_._peg_._684

257. D-alanine-poly(phosphoribitol) ligase (rxn10191_c), EC 6.1.1.13
   45 ATP + 45 D-Alanine + Prenol-45n teichoic acid => 45 PPi + 45 AMP + 90 H+ + Prenol-45n teichoic acid-alanine substituted  (cytosol)
   Genes: 1423757_._3_._peg_._1434 and 1423757_._3_._peg_._1436 and 1423757_._3_._peg_._1437

258. Poly(glycerol-phosphate) alpha-glucosyltransferase (rxn10193_c), EC 2.4.1.52
   45 UDP-glucose + Prenol-45n teichoic acid => 45 UDP + Prenol-45n teichoic acid-glucose substituted  (cytosol)

259. adenylate kinase (Inorganic triphosphate) (rxn10052_c)
   AMP + Triphosphate <=> ADP + PPi  (cytosol)
   Genes: 1423757_._3_._peg_._79

260. rxn04133 (rxn04133_c)
   H2O + 5-Hydroxyisourate => CO2 + H+ + Allantoin  (cytosol)

261. palmitoyl-lipoteichoic acid synthesis (n=24), linked, unsubstituted (rxn10289_c), EC 2.7.8.12
   24 CDPglycerol + Diglucosyl-1,2 dipalmitoylglycerol <=> 24 CMP + 24 H+ + Palmitoyllipoteichoic acid (n=24), linked, unsubstituted  (cytosol)
   Genes: 1423757_._3_._peg_._684

262. palmitoyl-lipoteichoic acid synthesis (n=24), unlinked, D-alanine substituted (rxn10316_c)
   24 ATP + 24 D-Alanine + Palmitoyllipoteichoic acid (n=24), linked, unsubstituted => 24 PPi + 24 AMP + 48 H+ + Palmitoyllipoteichoic acid (n=24), linked, D-alanine substituted  (cytosol)
   Genes: 1423757_._3_._peg_._1434

263. Acetamide amidohydrolase (rxn00231_c), EC 3.5.1.4
   H2O + Acetamide => NH3 + Acetate  (cytosol)
   Genes: 1423757_._3_._peg_._1037

264. hydrogen peroxide reductase (thioredoxin) (rxn09296_c), EC 1.11.1.-
   H2O2 + trdrd => 2 H2O + trdox  (cytosol)
   Genes: Thioredoxin

265. trans-Octodec-2-enoyl-ACP:NAD+ oxidoreductase (A-specific) (rxn05464_c), EC 1.3.1.0
   NADH + H+ + trans-Octodec-2-enoyl-ACP => NAD + Octodecanoyl-ACP  (cytosol)
   Genes: 1423757_._3_._peg_._33

266. CDP-diacylglycerol synthetase (n-C14:0) (rxn08307_c), EC 2.7.7.41
   CTP + 1,2-ditetradecanoyl-sn-glycerol 3-phosphate <=> PPi + H+ + CDP-1,2-ditetradecanoylglycerol  (cytosol)
   Genes: 1423757_._3_._peg_._770

267. 2-dehydropantoate formaldehyde-lyase (3-methyl-2-oxobutanoate-forming) (rxn00905_c), EC 2.1.2.11, 4.1.2.12
   2-Dehydropantoate <=> Formaldehyde + 3-Methyl-2-oxobutanoate  (cytosol)
   Genes: 1423757_._3_._peg_._1300

268. formaldehyde:NAD+ oxidoreductase (mycothiol-formylating) (rxn03618_c), EC 1.2.1.-, 1.2.1.66
   NAD + Formaldehyde + Mycothiol <=> NADH + H+ + S-Formylmycothiol  (cytosol)
   Genes: 1423757_._3_._peg_._1552

269. rxn11584 (rxn11584_c), EC 3.1.8.1
   H2O + Aryl dialkyl phosphate <=> H+ + Phenol + Dialkyl phosphate  (cytosol)
   Genes: 1423757_._3_._peg_._1231

270. 2-octaprenyl-6-methoxyphenol hydroxylase (rxn12224_c)
   O2 + 2-Octaprenyl-6-methoxyphenol => H2O + 2-Octaprenyl-6-methoxy-1,4-benzoquinone  (cytosol)

271. Lysophospholipase L2 (2-acylglycerophosphoglycerol, n-C18:0) (rxn08850_c), EC 3.1.1.5
   H+ + ocdca + Glycerophosphoglycerol => H2O + 2-Acyl-sn-glycero-3-phosphoglycerol octadecanoyl  (cytosol)

272. Phospholipase A1 (phosphatidylglycerol, n-C18:0) (periplasm) (rxn09142_c), EC 3.1.1.32
   H+ + ocdca + 2-Acyl-sn-glycero-3-phosphoglycerol octadecanoyl => H2O + Phosphatidylglycerol dioctadecanoyl  (cytosol)

273. stearoyl-cardiolipin synthase (rxn10336_c)
   2 Phosphatidylglycerol dioctadecanoyl => Glycerol + Stearoylcardiolipin (B. subtilis)  (cytosol)

274. TECA4S (rxn10197_c)
   H2O + 30 UDP-glucose + 30 UDP-N-acetyl-D-galactosamine => 30 UDP + 30 H+ + 30 UMP + tcam  (cytosol)

275. Lysophospholipase L2 (2-acylglycerophosphoethanolamine, n-C18:0) (rxn08843_c), EC 3.1.1.5
   H+ + Glycerophosphoethanolamine + ocdca => H2O + 2-Acyl-sn-glycero-3-phosphoethanolamine (n-C18:0)  (cytosol)

276. Phospholipase A1 (phosphatidylethanolamine, n-C18:0) (periplasm) (rxn09135_c), EC 3.1.1.32
   H+ + ocdca + 2-Acyl-sn-glycero-3-phosphoethanolamine (n-C18:0) => H2O + phosphatidylethanolamine dioctadecanoyl  (cytosol)

277. 2-octaprenylphenol hydroxylase (rxn12225_c)
   O2 + 2 2-Octaprenylphenol => 2 2-Octaprenyl-6-hydroxyphenol  (cytosol)

278. Adenosine 3',5'-bisphosphate 3'-phosphohydrolase (rxn00137_c), EC 3.1.3.7
   H2O + Adenosine 3-5-bisphosphate => Phosphate + AMP  (cytosol)

279. Methyltransferase (rxn11944_c), EC 2.1.1.-
   S-Adenosyl-L-methionine + Tetrahydropteroyltri-L-glutamate => S-Adenosyl-homocysteine + H+ + 5-Methyltetrahydropteroyltri-L-glutamate  (cytosol)
   Genes: 1423757_._3_._peg_._1846

280. S-Adenosyl-L-methionine:unsaturated-phospholipid methyltransferase (methenylating) (rxn06372_c), EC 2.1.1.16
   S-Adenosyl-L-methionine + Phospholipid olefinic fatty acid <=> S-Adenosyl-homocysteine + H+ + Phospholipid methylene fatty acid  (cytosol)
   Genes: 1423757_._3_._peg_._2407

281. S-adenosylmethione:2-demthylmenaquinone methyltransferase (menaquinone 7) (rxn13661_c)
   S-Adenosyl-homocysteine + H+ + Menaquinone 7 => S-Adenosyl-L-methionine + 2dmmq7  (cytosol)

282. 1,4-dihydroxy-2-naphthoate octaprenyltransferase (rxn05267_c)
   NADH + CO2 + PPi + H+ + 2dmmq7 => NAD + 1-4-Dihydroxy-2-naphthoate + all-trans-Heptaprenyl diphosphate  (cytosol)

283. biotin-carboxyl-carrier-protein:carbon-dioxide ligase (ADP-forming) (rxn06672_c), EC 6.3.4.14
   ATP + H2CO3 + Holo-[carboxylase] <=> ADP + Phosphate + H+ + Carboxybiotin-carboxyl-carrier protein  (cytosol)
   Genes: 1423757_._3_._peg_._32 and 1423757_._3_._peg_._36 and 1423757_._3_._peg_._38

284. Acetyl-CoA:carbon-dioxide ligase (ADP-forming) (rxn06673_c), EC 6.4.1.2
   Acetyl-CoA + Carboxybiotin-carboxyl-carrier protein => Malonyl-CoA + Holo-[carboxylase]  (cytosol)
   Genes: 1423757_._3_._peg_._34 and 1423757_._3_._peg_._35